Path2Models BMID000000142295: genome-scale metabolic model of Helicobacter cetorum (strain ATCC BAA-429 / MIT 00-7128)
Generated automatically from KEGG and MetaCyc with the SuBliMinaL Toolbox for the Path2Models project (PMID 24180668). The file also holds 666 placeholder transport steps without genes, one for each metabolite, which are not listed.

The model has 602 reactions, 1274 metabolites and 336 genes. Metabolites by compartment: intracellular 621, extracellular 620, biomass 33.
The model assigns no subsystems; reactions are grouped by the KEGG pathway of their KEGG reaction, so a group may be only a fragment of its pathway. Arrows are two-way because the pipeline did not curate directions.

Subsystems (reactions, genes):
- Purine metabolism: 60, 42
- Fatty acid biosynthesis: 42, 10
- Pyrimidine metabolism: 36, 32
- Glycolysis / Gluconeogenesis: 30, 23
- Amino sugar and nucleotide sugar metabolism: 29, 25
- Phenylalanine, tyrosine and tryptophan biosynthesis: 29, 18
- Arginine and proline metabolism: 26, 14
- Aminoacyl-tRNA biosynthesis: 23, 26
- Pyruvate metabolism: 22, 23
- Citrate cycle (TCA cycle): 21, 16
- Methane metabolism: 20, 20
- Alanine, aspartate and glutamate metabolism: 20, 13
- Lipopolysaccharide biosynthesis: 19, 15
- Folate biosynthesis: 19, 13
- Pentose phosphate pathway: 18, 15
- Cysteine and methionine metabolism: 18, 13
- Glycerophospholipid metabolism: 18, 11
- Carbon fixation in photosynthetic organisms: 17, 12
- Carbon fixation pathways in prokaryotes: 17, 29
- Pantothenate and CoA biosynthesis: 16, 10
- Biotin metabolism: 16, 10
- Glycine, serine and threonine metabolism: 15, 13
- Terpenoid backbone biosynthesis: 15, 10
- Reactions with no subsystem: 14, 24
- Glyoxylate and dicarboxylate metabolism: 14, 12
- One carbon pool by folate: 14, 7
- Nitrogen metabolism: 13, 9
- Lysine biosynthesis: 13, 11
- Peptidoglycan biosynthesis: 13, 9
- Fructose and mannose metabolism: 12, 8
- Nicotinate and nicotinamide metabolism: 12, 7
- Porphyrin and chlorophyll metabolism: 12, 13
- Valine, leucine and isoleucine biosynthesis: 11, 2
- Glutathione metabolism: 10, 5
- Ubiquinone and other terpenoid-quinone biosynthesis: 9, 5
- Thiamine metabolism: 9, 8
- Riboflavin metabolism: 9, 6
- Valine, leucine and isoleucine degradation: 7, 9
- Starch and sucrose metabolism: 6, 6
- D-Glutamine and D-glutamate metabolism: 6, 6
- Galactose metabolism: 5, 4
- Biosynthesis of unsaturated fatty acids: 5, 4
- Cyanoamino acid metabolism: 5, 3
- Phenylalanine metabolism: 5, 2
- Selenocompound metabolism: 5, 5
- Propanoate metabolism: 5, 11
- Taurine and hypotaurine metabolism: 4, 5
- Glycerolipid metabolism: 4, 4
- Ether lipid metabolism: 4, 1
- Butanoate metabolism: 3, 7
- Pentose and glucuronate interconversions: 3, 3
- Glucosinolate biosynthesis: 3, 1
- beta-Alanine metabolism: 3, 3
- Tyrosine metabolism: 3, 1
- Vitamin B6 metabolism: 3, 3
- Sulfur metabolism: 2, 2
- Tropane, piperidine and pyridine alkaloid biosynthesis: 2, 1
- Novobiocin biosynthesis: 2, 2
- Isoquinoline alkaloid biosynthesis: 2, 1
- D-Alanine metabolism: 2, 2
- Streptomycin biosynthesis: 2, 2
- Arachidonic acid metabolism: 2, 2
- alpha-Linolenic acid metabolism: 2, 1
- Inositol phosphate metabolism: 1, 1
- Ascorbate and aldarate metabolism: 1, 1
- Atrazine degradation: 1, 4
- Benzoxazinoid biosynthesis: 1, 1
- Butirosin and neomycin biosynthesis: 1, 1
- Tetracycline biosynthesis: 1, 4
- Aflatoxin biosynthesis: 1, 4
- Linoleic acid metabolism: 1, 1
- Zeatin biosynthesis: 1, 1
- Xylene degradation: 1, 1
- Benzoate degradation: 1, 1
- Dioxin degradation: 1, 1
- Biosynthesis of ansamycins: 1, 1
- Phosphonate and phosphinate metabolism: 1, 1
- Nitrotoluene degradation: 1, 4

Biomass reaction BIOMASS_REACTION: glycine + L-tyrosine zwitterion + L-aspartate(1-) + L-lysinium(1+) + L-threonine zwitterion + L-isoleucine zwitterion + L-leucine zwitterion + L-valine zwitterion + L-argininium(1+) + L-asparagine zwitterion + glutamate(1-) + L-glutamine zwitterion + L-proline + L-histidine zwitterion + L-alanine zwitterion + L-serine + L-cysteine zwitterion + L-methionine zwitterion + L-phenylalanine + L-tryptophan zwitterion + AMP + GMP(3-) + CMP + UMP(2-) + dAMP + dGMP(2-) + dCMP(2-) + dTMP + glycogen + ATP => ADP + phosphate + biomass